Pathway: Fatty acid metabolism - Sphingobacterium faecium
KEGG pathway sfae01212
Organism: Sphingobacterium faecium (Prokaryotes > Bacteria > Bacteroidota > Sphingobacterium)
Projected from a reference pathway through KEGG orthologs, so not all of it need apply to this organism.
Class: Pathway map

Fatty acid biosynthesis, elongation (module M00083, complete in this genome)
Step 1: Acetyl-[acyl-carrier protein] + Malonyl-[acyl-carrier protein] => Acetoacetyl-[acp]. Acetyl-[acyl-carrier protein] + Malonyl-[acyl-carrier protein] <=> Acetoacetyl-[acp] + CO2 + Acyl-carrier protein (R04355, EC 2.3.1.179, 2.3.1.41). Catalysed by 3-oxoacyl-[acyl-carrier-protein] synthase I: MUK51_05770; 3-oxoacyl-[acyl-carrier-protein] synthase II: fabF (MUK51_02865), fabF (MUK51_16670).
Step 2: Acetoacetyl-[acp] => (3R)-3-Hydroxybutanoyl-[acyl-carrier protein]. (3R)-3-Hydroxybutanoyl-[acyl-carrier protein] + NADP+ <=> Acetoacetyl-[acp] + NADPH + H+ (R04533, EC 1.1.1.100). Catalysed by 3-oxoacyl-[acyl-carrier protein] reductase: MUK51_03580, fabG (MUK51_10135).
Step 3: (3R)-3-Hydroxybutanoyl-[acyl-carrier protein] => But-2-enoyl-[acyl-carrier protein]. (3R)-3-Hydroxybutanoyl-[acyl-carrier protein] <=> But-2-enoyl-[acyl-carrier protein] + H2O (R04428, EC 4.2.1.59). Catalysed by UDP-3-O-[3-hydroxymyristoyl] N-acetylglucosamine deacetylase / 3-hydroxyacyl-[acyl-carrier-protein] dehydratase: MUK51_17235.
Step 4: But-2-enoyl-[acyl-carrier protein] => Butyryl-[acp]. Butyryl-[acp] + NAD+ <=> But-2-enoyl-[acyl-carrier protein] + NADH + H+ (R04429, EC 1.3.1.9). Catalysed by enoyl-[acyl-carrier protein] reductase / trans-2-enoyl-CoA reductase (NAD+): MUK51_10620.
Step 5: Butyryl-[acp] + Malonyl-[acyl-carrier protein] => 3-Oxohexanoyl-[acp]. Butyryl-[acp] + Malonyl-[acyl-carrier protein] <=> 3-Oxohexanoyl-[acp] + CO2 + Acyl-carrier protein (R04952, EC 2.3.1.179, 2.3.1.41). Catalysed by 3-oxoacyl-[acyl-carrier-protein] synthase I: MUK51_05770; 3-oxoacyl-[acyl-carrier-protein] synthase II: fabF.
Step 6: 3-Oxohexanoyl-[acp] => (3R)-3-Hydroxyhexanoyl-[acyl-carrier protein]. (3R)-3-Hydroxyhexanoyl-[acyl-carrier protein] + NADP+ <=> 3-Oxohexanoyl-[acp] + NADPH + H+ (R04953, EC 1.1.1.100). Catalysed by 3-oxoacyl-[acyl-carrier protein] reductase: MUK51_03580, fabG.
Step 7: (3R)-3-Hydroxyhexanoyl-[acyl-carrier protein] => trans-Hex-2-enoyl-[acp]. (3R)-3-Hydroxyhexanoyl-[acyl-carrier protein] <=> trans-Hex-2-enoyl-[acp] + H2O (R04954, EC 4.2.1.59). Catalysed by UDP-3-O-[3-hydroxymyristoyl] N-acetylglucosamine deacetylase / 3-hydroxyacyl-[acyl-carrier-protein] dehydratase: MUK51_17235.
Step 8: trans-Hex-2-enoyl-[acp] => Hexanoyl-[acp]. Hexanoyl-[acp] + NAD+ <=> trans-Hex-2-enoyl-[acp] + NADH + H+ (R04955, EC 1.3.1.9). Catalysed by enoyl-[acyl-carrier protein] reductase / trans-2-enoyl-CoA reductase (NAD+): MUK51_10620.
Step 9: Hexanoyl-[acp] + Malonyl-[acyl-carrier protein] => 3-Oxooctanoyl-[acp]. Hexanoyl-[acp] + Malonyl-[acyl-carrier protein] <=> 3-Oxooctanoyl-[acp] + CO2 + Acyl-carrier protein (R04957, EC 2.3.1.179, 2.3.1.41). Catalysed by 3-oxoacyl-[acyl-carrier-protein] synthase I: MUK51_05770; 3-oxoacyl-[acyl-carrier-protein] synthase II: fabF.
Step 10: 3-Oxooctanoyl-[acp] => (3R)-3-Hydroxyoctanoyl-[acyl-carrier protein]. (3R)-3-Hydroxyoctanoyl-[acyl-carrier protein] + NADP+ <=> 3-Oxooctanoyl-[acp] + NADPH + H+ (R04536, EC 1.1.1.100). Catalysed by 3-oxoacyl-[acyl-carrier protein] reductase: MUK51_03580, fabG.
Step 11: (3R)-3-Hydroxyoctanoyl-[acyl-carrier protein] => trans-Oct-2-enoyl-[acp]. (3R)-3-Hydroxyoctanoyl-[acyl-carrier protein] <=> trans-Oct-2-enoyl-[acp] + H2O (R04537, EC 4.2.1.59). Catalysed by UDP-3-O-[3-hydroxymyristoyl] N-acetylglucosamine deacetylase / 3-hydroxyacyl-[acyl-carrier-protein] dehydratase: MUK51_17235.
Step 12: trans-Oct-2-enoyl-[acp] => Octanoyl-[acp]. Octanoyl-[acp] + NAD+ <=> trans-Oct-2-enoyl-[acp] + NADH + H+ (R04958, EC 1.3.1.9). Catalysed by enoyl-[acyl-carrier protein] reductase / trans-2-enoyl-CoA reductase (NAD+): MUK51_10620.
Step 13: Octanoyl-[acp] + Malonyl-[acyl-carrier protein] => 3-Oxodecanoyl-[acp]. Octanoyl-[acp] + Malonyl-[acyl-carrier protein] <=> 3-Oxodecanoyl-[acp] + CO2 + Acyl-carrier protein (R04960, EC 2.3.1.179, 2.3.1.41). Catalysed by 3-oxoacyl-[acyl-carrier-protein] synthase I: MUK51_05770; 3-oxoacyl-[acyl-carrier-protein] synthase II: fabF.
Step 14: 3-Oxodecanoyl-[acp] => (3R)-3-Hydroxydecanoyl-[acyl-carrier protein]. (3R)-3-Hydroxydecanoyl-[acyl-carrier protein] + NADP+ <=> 3-Oxodecanoyl-[acp] + NADPH (R04534, EC 1.1.1.100). Catalysed by 3-oxoacyl-[acyl-carrier protein] reductase: MUK51_03580, fabG.
Step 15: (3R)-3-Hydroxydecanoyl-[acyl-carrier protein] => trans-Dec-2-enoyl-[acp]. (3R)-3-Hydroxydecanoyl-[acyl-carrier protein] <=> trans-Dec-2-enoyl-[acp] + H2O (R04535, EC 4.2.1.59). Catalysed by UDP-3-O-[3-hydroxymyristoyl] N-acetylglucosamine deacetylase / 3-hydroxyacyl-[acyl-carrier-protein] dehydratase: MUK51_17235.
Step 16: trans-Dec-2-enoyl-[acp] => Decanoyl-[acp]. Decanoyl-[acp] + NAD+ <=> trans-Dec-2-enoyl-[acp] + NADH + H+ (R04961, EC 1.3.1.9). Catalysed by enoyl-[acyl-carrier protein] reductase / trans-2-enoyl-CoA reductase (NAD+): MUK51_10620.
Step 17: Decanoyl-[acp] + Malonyl-[acyl-carrier protein] => 3-Oxododecanoyl-[acp]. Decanoyl-[acp] + Malonyl-[acyl-carrier protein] <=> 3-Oxododecanoyl-[acp] + CO2 + Acyl-carrier protein (R04963, EC 2.3.1.179, 2.3.1.41). Catalysed by 3-oxoacyl-[acyl-carrier-protein] synthase I: MUK51_05770; 3-oxoacyl-[acyl-carrier-protein] synthase II: fabF.
Step 18: 3-Oxododecanoyl-[acp] => (3R)-3-Hydroxydodecanoyl-[acyl-carrier protein]. (3R)-3-Hydroxydodecanoyl-[acyl-carrier protein] + NADP+ <=> 3-Oxododecanoyl-[acp] + NADPH + H+ (R04964, EC 1.1.1.100). Catalysed by 3-oxoacyl-[acyl-carrier protein] reductase: MUK51_03580, fabG.
Step 19: (3R)-3-Hydroxydodecanoyl-[acyl-carrier protein] => trans-Dodec-2-enoyl-[acp]. (3R)-3-Hydroxydodecanoyl-[acyl-carrier protein] <=> trans-Dodec-2-enoyl-[acp] + H2O (R04965, EC 4.2.1.59). Catalysed by UDP-3-O-[3-hydroxymyristoyl] N-acetylglucosamine deacetylase / 3-hydroxyacyl-[acyl-carrier-protein] dehydratase: MUK51_17235.
Step 20: trans-Dodec-2-enoyl-[acp] => Dodecanoyl-[acyl-carrier protein]. Dodecanoyl-[acyl-carrier protein] + NAD+ <=> trans-Dodec-2-enoyl-[acp] + NADH + H+ (R04724, EC 1.3.1.9). Catalysed by enoyl-[acyl-carrier protein] reductase / trans-2-enoyl-CoA reductase (NAD+): MUK51_10620.
Step 21: Dodecanoyl-[acyl-carrier protein] + Malonyl-[acyl-carrier protein] => 3-Oxotetradecanoyl-[acp]. Dodecanoyl-[acyl-carrier protein] + Malonyl-[acyl-carrier protein] <=> 3-Oxotetradecanoyl-[acp] + CO2 + Acyl-carrier protein (R04726, EC 2.3.1.179, 2.3.1.41). Catalysed by 3-oxoacyl-[acyl-carrier-protein] synthase I: MUK51_05770; 3-oxoacyl-[acyl-carrier-protein] synthase II: fabF.
Step 22: 3-Oxotetradecanoyl-[acp] => (3R)-3-Hydroxytetradecanoyl-[acyl-carrier protein]. (3R)-3-Hydroxytetradecanoyl-[acyl-carrier protein] + NADP+ <=> 3-Oxotetradecanoyl-[acp] + NADPH + H+ (R04566, EC 1.1.1.100). Catalysed by 3-oxoacyl-[acyl-carrier protein] reductase: MUK51_03580, fabG.
Step 23: (3R)-3-Hydroxytetradecanoyl-[acyl-carrier protein] => trans-Tetradec-2-enoyl-[acp]. (3R)-3-Hydroxytetradecanoyl-[acyl-carrier protein] <=> trans-Tetradec-2-enoyl-[acp] + H2O (R04568, EC 4.2.1.59). Catalysed by UDP-3-O-[3-hydroxymyristoyl] N-acetylglucosamine deacetylase / 3-hydroxyacyl-[acyl-carrier-protein] dehydratase: MUK51_17235.
Step 24: trans-Tetradec-2-enoyl-[acp] => Tetradecanoyl-[acp]. Tetradecanoyl-[acp] + NAD+ <=> trans-Tetradec-2-enoyl-[acp] + NADH + H+ (R04966, EC 1.3.1.9). Catalysed by enoyl-[acyl-carrier protein] reductase / trans-2-enoyl-CoA reductase (NAD+): MUK51_10620.
Step 25: Tetradecanoyl-[acp] + Malonyl-[acyl-carrier protein] => 3-Oxohexadecanoyl-[acp]. Tetradecanoyl-[acp] + Malonyl-[acyl-carrier protein] <=> 3-Oxohexadecanoyl-[acp] + CO2 + Acyl-carrier protein (R04968, EC 2.3.1.179, 2.3.1.41). Catalysed by 3-oxoacyl-[acyl-carrier-protein] synthase I: MUK51_05770; 3-oxoacyl-[acyl-carrier-protein] synthase II: fabF.
Step 26: 3-Oxohexadecanoyl-[acp] => (3R)-3-Hydroxypalmitoyl-[acyl-carrier protein]. (3R)-3-Hydroxypalmitoyl-[acyl-carrier protein] + NADP+ <=> 3-Oxohexadecanoyl-[acp] + NADPH + H+ (R04543, EC 1.1.1.100). Catalysed by 3-oxoacyl-[acyl-carrier protein] reductase: MUK51_03580, fabG.
Step 27: (3R)-3-Hydroxypalmitoyl-[acyl-carrier protein] => trans-Hexadec-2-enoyl-[acp]. (3R)-3-Hydroxypalmitoyl-[acyl-carrier protein] <=> trans-Hexadec-2-enoyl-[acp] + H2O (R04544, EC 4.2.1.59). Catalysed by UDP-3-O-[3-hydroxymyristoyl] N-acetylglucosamine deacetylase / 3-hydroxyacyl-[acyl-carrier-protein] dehydratase: MUK51_17235.
Step 28: trans-Hexadec-2-enoyl-[acp] => Hexadecanoyl-[acp]. Hexadecanoyl-[acp] + NAD+ <=> trans-Hexadec-2-enoyl-[acp] + NADH + H+ (R04969, EC 1.3.1.9). Catalysed by enoyl-[acyl-carrier protein] reductase / trans-2-enoyl-CoA reductase (NAD+): MUK51_10620.

Fatty acid biosynthesis, initiation (module M00082, complete in this genome)
Step 1: Acetyl-CoA => Malonyl-CoA. ATP + Acetyl-CoA + HCO3- <=> ADP + Orthophosphate + Malonyl-CoA (R00742, EC 6.4.1.2). Catalysed by acetyl-CoA carboxylase, biotin carboxylase subunit: accC (MUK51_14930); acetyl-CoA carboxylase carboxyl transferase subunit alpha: MUK51_08355; acetyl-CoA carboxylase carboxyl transferase subunit beta: accD (MUK51_15420); acetyl-CoA carboxylase biotin carboxyl carrier protein: accB (MUK51_14925).
Step 2: Malonyl-CoA => Malonyl-[acyl-carrier protein]. Malonyl-CoA + Acyl-carrier protein <=> CoA + Malonyl-[acyl-carrier protein] (R01626, EC 2.3.1.39). Catalysed by [acyl-carrier-protein] S-malonyltransferase: fabD (MUK51_18760).
Step 3: From the substrate of step 1: Acetyl-CoA => Acetyl-[acyl-carrier protein]. Reaction R01624. No gene is listed for this step.
Step 4: Acetyl-[acyl-carrier protein] + Malonyl-[acyl-carrier protein] => Acetoacetyl-[acp]. Reaction R04355 (MUK51_05770, fabF), as in step 1 of module M00083.
  Alternative to steps 3-4: Acetyl-CoA + Malonyl-[acyl-carrier protein] => Acetoacetyl-[acp]. Acetyl-CoA + Malonyl-[acyl-carrier protein] <=> Acetoacetyl-[acp] + CoA + CO2 (R10707, EC 2.3.1.180). Catalysed by 3-oxoacyl-[acyl-carrier-protein] synthase III: MUK51_01130, MUK51_02420, MUK51_03205, MUK51_14920.

Further reactions
  (S)-3-Hydroxyhexadecanoyl-CoA <=> 3-Oxopalmitoyl-CoA. (S)-3-Hydroxyhexadecanoyl-CoA + NAD+ <=> 3-Oxopalmitoyl-CoA + NADH + H+ (R04737, EC 1.1.1.35). Catalysed by 3-hydroxyacyl-CoA dehydrogenase: MUK51_20875.
  3-Oxopalmitoyl-CoA <=> Tetradecanoyl-CoA + Acetyl-CoA. Tetradecanoyl-CoA + Acetyl-CoA <=> CoA + 3-Oxopalmitoyl-CoA (R03991, EC 2.3.1.16). Catalysed by acetyl-CoA acyltransferase: MUK51_20880.
  (S)-3-Hydroxytetradecanoyl-CoA <=> 3-Oxotetradecanoyl-CoA. (S)-3-Hydroxytetradecanoyl-CoA + NAD+ <=> 3-Oxotetradecanoyl-CoA + NADH (R04739, EC 1.1.1.35). Catalysed by 3-hydroxyacyl-CoA dehydrogenase: MUK51_20875.
  3-Oxotetradecanoyl-CoA <=> Lauroyl-CoA + Acetyl-CoA. Lauroyl-CoA + Acetyl-CoA <=> CoA + 3-Oxotetradecanoyl-CoA (R03858, EC 2.3.1.16). Catalysed by acetyl-CoA acyltransferase: MUK51_20880.
  (S)-3-Hydroxydodecanoyl-CoA <=> 3-Oxododecanoyl-CoA. (S)-3-Hydroxydodecanoyl-CoA + NAD+ <=> 3-Oxododecanoyl-CoA + NADH + H+ (R04741, EC 1.1.1.35). Catalysed by 3-hydroxyacyl-CoA dehydrogenase: MUK51_20875.
  3-Oxododecanoyl-CoA <=> Decanoyl-CoA + Acetyl-CoA. Decanoyl-CoA + Acetyl-CoA <=> CoA + 3-Oxododecanoyl-CoA (R04742, EC 2.3.1.16). Catalysed by acetyl-CoA acyltransferase: MUK51_20880.
  (S)-Hydroxydecanoyl-CoA <=> 3-Oxodecanoyl-CoA. (S)-Hydroxydecanoyl-CoA + NAD+ <=> 3-Oxodecanoyl-CoA + NADH + H+ (R04743, EC 1.1.1.35). Catalysed by 3-hydroxyacyl-CoA dehydrogenase: MUK51_20875.
  3-Oxodecanoyl-CoA <=> Octanoyl-CoA + Acetyl-CoA. Octanoyl-CoA + Acetyl-CoA <=> CoA + 3-Oxodecanoyl-CoA (R03778, EC 2.3.1.16). Catalysed by acetyl-CoA acyltransferase: MUK51_20880.
  (S)-3-Hydroxyoctanoyl-CoA <=> 3-Oxooctanoyl-CoA. (S)-3-Hydroxyoctanoyl-CoA + NAD+ <=> 3-Oxooctanoyl-CoA + NADH + H+ (R04745, EC 1.1.1.35). Catalysed by 3-hydroxyacyl-CoA dehydrogenase: MUK51_20875.
  3-Oxooctanoyl-CoA <=> Hexanoyl-CoA + Acetyl-CoA. Hexanoyl-CoA + Acetyl-CoA <=> CoA + 3-Oxooctanoyl-CoA (R04747, EC 2.3.1.16). Catalysed by acetyl-CoA acyltransferase: MUK51_20880.
  (S)-Hydroxyhexanoyl-CoA <=> 3-Oxohexanoyl-CoA. (S)-Hydroxyhexanoyl-CoA + NAD+ <=> 3-Oxohexanoyl-CoA + NADH + H+ (R04748, EC 1.1.1.35). Catalysed by 3-hydroxyacyl-CoA dehydrogenase: MUK51_20875.
  3-Oxohexanoyl-CoA <=> Butanoyl-CoA + Acetyl-CoA. Acetyl-CoA + Butanoyl-CoA <=> CoA + 3-Oxohexanoyl-CoA (R01177, EC 2.3.1.16, 2.3.1.9). Catalysed by acetyl-CoA C-acetyltransferase: MUK51_12395; acetyl-CoA acyltransferase: MUK51_20880.
  (S)-3-Hydroxybutanoyl-CoA <=> Acetoacetyl-CoA. (S)-3-Hydroxybutanoyl-CoA + NAD+ <=> Acetoacetyl-CoA + NADH + H+ (R01975, EC 1.1.1.35). Catalysed by 3-hydroxyacyl-CoA dehydrogenase: MUK51_20875.
  Acetoacetyl-CoA <=> Acetyl-CoA. 2 Acetyl-CoA <=> CoA + Acetoacetyl-CoA (R00238, EC 2.3.1.16, 2.3.1.9). Catalysed by acetyl-CoA C-acetyltransferase: MUK51_12395; acetyl-CoA acyltransferase: MUK51_20880.
  Hexadecanoic acid => Palmitoyl-CoA. ATP + Hexadecanoic acid + CoA <=> AMP + Palmitoyl-CoA + Diphosphate (R01280, EC 6.2.1.3). Catalysed by long-chain-fatty-acid---CoA ligase: MUK51_12920, MUK51_13475.
  Hexadecanoyl-[acp] => 3-Oxostearoyl-[acp]. Hexadecanoyl-[acp] + Malonyl-[acyl-carrier protein] <=> 3-Oxostearoyl-[acp] + Acyl-carrier protein + CO2 (R07762, EC 2.3.1.179, 2.3.1.41). Catalysed by 3-oxoacyl-[acyl-carrier-protein] synthase I: MUK51_05770; 3-oxoacyl-[acyl-carrier-protein] synthase II: fabF.
  3-Oxostearoyl-[acp] => (3R)-3-Hydroxyoctadecanoyl-[acyl-carrier protein]. 3-Oxostearoyl-[acp] + NADPH + H+ <=> (3R)-3-Hydroxyoctadecanoyl-[acyl-carrier protein] + NADP+ (R07763, EC 1.1.1.100). Catalysed by 3-oxoacyl-[acyl-carrier protein] reductase: MUK51_03580, fabG.
  Links Octadecanoyl-[acyl-carrier protein] and Oleoyl-[acyl-carrier protein]. Octadecanoyl-[acyl-carrier protein] + 2 Reduced ferredoxin + Oxygen + 2 H+ <=> Oleoyl-[acyl-carrier protein] + 2 Oxidized ferredoxin + 2 H2O (R03370, EC 1.14.19.2). Catalysed by acyl-[acyl-carrier protein] desaturase: MUK51_13030.

Modules complete in this genome
  beta-Oxidation, acyl-CoA synthesis (M00086)
  Fatty acid biosynthesis, initiation (M00082)
  Fatty acid biosynthesis, elongation (M00083)
